Pathway: Metabolic pathways - Salvelinus fontinalis (brook trout) (part 1 of 13)
KEGG pathway sfon01100
Organism: Salvelinus fontinalis (brook trout) (Eukaryotes > Animals > Fishes > other Teleostei)
Derived from the reference map by orthology, which does not show that the pathway is active here.
Class: Pathway map

## Fatty acid biosynthesis, elongation (module M00083, complete in this genome)
1. Acetyl-[acyl-carrier protein] + Malonyl-[acyl-carrier protein] <=> Acetoacetyl-[acp]. Acetyl-[acyl-carrier protein] + Malonyl-[acyl-carrier protein] <=> Acetoacetyl-[acp] + CO2 + Acyl-carrier protein (R04355, EC 2.3.1.179, 2.3.1.85). Catalysed by fatty acid synthase, animal type: 129828887, 129862299; 3-oxoacyl-[acyl-carrier-protein] synthase II: oxsm (129820065).
2. Acetoacetyl-[acp] <=> (3R)-3-Hydroxybutanoyl-[acyl-carrier protein]. (3R)-3-Hydroxybutanoyl-[acyl-carrier protein] + NADP+ <=> Acetoacetyl-[acp] + NADPH + H+ (R04533, EC 2.3.1.85, 1.1.1.-). Catalysed by fatty acid synthase, animal type: 129828887, 129862299; carbonyl reductase 4 / 3-oxoacyl-[acyl-carrier protein] reductase beta subunit: 129855373.
3. (3R)-3-Hydroxybutanoyl-[acyl-carrier protein] <=> But-2-enoyl-[acyl-carrier protein]. (3R)-3-Hydroxybutanoyl-[acyl-carrier protein] <=> But-2-enoyl-[acyl-carrier protein] + H2O (R04428, EC 2.3.1.85, 4.2.1.-). Catalysed by fatty acid synthase, animal type: 129828887, 129862299; 3-hydroxyacyl-thioester dehydratase, animal type: 129815820.
4. But-2-enoyl-[acyl-carrier protein] <=> Butyryl-[acp]. Butyryl-[acp] + NADP+ <=> But-2-enoyl-[acyl-carrier protein] + NADPH + H+ (R04430, EC 2.3.1.85, 1.3.1.-). Catalysed by fatty acid synthase, animal type: 129828887, 129862299; mitochondrial enoyl-[acyl-carrier protein] reductase / trans-2-enoyl-CoA reductase: 129825039, mecr (129857733).
5. Butyryl-[acp] + Malonyl-[acyl-carrier protein] <=> 3-Oxohexanoyl-[acp]. Butyryl-[acp] + Malonyl-[acyl-carrier protein] <=> 3-Oxohexanoyl-[acp] + CO2 + Acyl-carrier protein (R04952, EC 2.3.1.179, 2.3.1.85). Catalysed by fatty acid synthase, animal type: 129828887, 129862299; 3-oxoacyl-[acyl-carrier-protein] synthase II: oxsm.
6. 3-Oxohexanoyl-[acp] <=> (3R)-3-Hydroxyhexanoyl-[acyl-carrier protein]. (3R)-3-Hydroxyhexanoyl-[acyl-carrier protein] + NADP+ <=> 3-Oxohexanoyl-[acp] + NADPH + H+ (R04953, EC 2.3.1.85, 1.1.1.-). Catalysed by fatty acid synthase, animal type: 129828887, 129862299; carbonyl reductase 4 / 3-oxoacyl-[acyl-carrier protein] reductase beta subunit: 129855373.
7. (3R)-3-Hydroxyhexanoyl-[acyl-carrier protein] <=> trans-Hex-2-enoyl-[acp]. (3R)-3-Hydroxyhexanoyl-[acyl-carrier protein] <=> trans-Hex-2-enoyl-[acp] + H2O (R04954, EC 2.3.1.85, 4.2.1.-). Catalysed by fatty acid synthase, animal type: 129828887, 129862299; 3-hydroxyacyl-thioester dehydratase, animal type: 129815820.
8. trans-Hex-2-enoyl-[acp] <=> Hexanoyl-[acp]. Hexanoyl-[acp] + NADP+ <=> trans-Hex-2-enoyl-[acp] + NADPH + H+ (R04956, EC 2.3.1.85, 1.3.1.-). Catalysed by fatty acid synthase, animal type: 129828887, 129862299; mitochondrial enoyl-[acyl-carrier protein] reductase / trans-2-enoyl-CoA reductase: 129825039, mecr.
9. Hexanoyl-[acp] + Malonyl-[acyl-carrier protein] <=> 3-Oxooctanoyl-[acp]. Hexanoyl-[acp] + Malonyl-[acyl-carrier protein] <=> 3-Oxooctanoyl-[acp] + CO2 + Acyl-carrier protein (R04957, EC 2.3.1.179, 2.3.1.85). Catalysed by fatty acid synthase, animal type: 129828887, 129862299; 3-oxoacyl-[acyl-carrier-protein] synthase II: oxsm.
10. 3-Oxooctanoyl-[acp] <=> (3R)-3-Hydroxyoctanoyl-[acyl-carrier protein]. (3R)-3-Hydroxyoctanoyl-[acyl-carrier protein] + NADP+ <=> 3-Oxooctanoyl-[acp] + NADPH + H+ (R04536, EC 2.3.1.85, 1.1.1.-). Catalysed by fatty acid synthase, animal type: 129828887, 129862299; carbonyl reductase 4 / 3-oxoacyl-[acyl-carrier protein] reductase beta subunit: 129855373.
11. (3R)-3-Hydroxyoctanoyl-[acyl-carrier protein] <=> trans-Oct-2-enoyl-[acp]. (3R)-3-Hydroxyoctanoyl-[acyl-carrier protein] <=> trans-Oct-2-enoyl-[acp] + H2O (R04537, EC 2.3.1.85, 4.2.1.-). Catalysed by fatty acid synthase, animal type: 129828887, 129862299; 3-hydroxyacyl-thioester dehydratase, animal type: 129815820.
12. trans-Oct-2-enoyl-[acp] <=> Octanoyl-[acp]. Octanoyl-[acp] + NADP+ <=> trans-Oct-2-enoyl-[acp] + NADPH + H+ (R04959, EC 2.3.1.85, 1.3.1.-). Catalysed by fatty acid synthase, animal type: 129828887, 129862299; mitochondrial enoyl-[acyl-carrier protein] reductase / trans-2-enoyl-CoA reductase: 129825039, mecr.
13. Octanoyl-[acp] + Malonyl-[acyl-carrier protein] <=> 3-Oxodecanoyl-[acp]. Octanoyl-[acp] + Malonyl-[acyl-carrier protein] <=> 3-Oxodecanoyl-[acp] + CO2 + Acyl-carrier protein (R04960, EC 2.3.1.179, 2.3.1.85). Catalysed by fatty acid synthase, animal type: 129828887, 129862299; 3-oxoacyl-[acyl-carrier-protein] synthase II: oxsm.
14. 3-Oxodecanoyl-[acp] <=> (3R)-3-Hydroxydecanoyl-[acyl-carrier protein]. (3R)-3-Hydroxydecanoyl-[acyl-carrier protein] + NADP+ <=> 3-Oxodecanoyl-[acp] + NADPH (R04534, EC 2.3.1.85, 1.1.1.-). Catalysed by fatty acid synthase, animal type: 129828887, 129862299; carbonyl reductase 4 / 3-oxoacyl-[acyl-carrier protein] reductase beta subunit: 129855373.
15. (3R)-3-Hydroxydecanoyl-[acyl-carrier protein] <=> trans-Dec-2-enoyl-[acp]. (3R)-3-Hydroxydecanoyl-[acyl-carrier protein] <=> trans-Dec-2-enoyl-[acp] + H2O (R04535, EC 2.3.1.85, 4.2.1.-). Catalysed by fatty acid synthase, animal type: 129828887, 129862299; 3-hydroxyacyl-thioester dehydratase, animal type: 129815820.
16. trans-Dec-2-enoyl-[acp] <=> Decanoyl-[acp]. Decanoyl-[acp] + NADP+ <=> trans-Dec-2-enoyl-[acp] + NADPH + H+ (R04962, EC 2.3.1.85, 1.3.1.-). Catalysed by fatty acid synthase, animal type: 129828887, 129862299; mitochondrial enoyl-[acyl-carrier protein] reductase / trans-2-enoyl-CoA reductase: 129825039, mecr.
17. Decanoyl-[acp] + Malonyl-[acyl-carrier protein] <=> 3-Oxododecanoyl-[acp]. Decanoyl-[acp] + Malonyl-[acyl-carrier protein] <=> 3-Oxododecanoyl-[acp] + CO2 + Acyl-carrier protein (R04963, EC 2.3.1.179, 2.3.1.85). Catalysed by fatty acid synthase, animal type: 129828887, 129862299; 3-oxoacyl-[acyl-carrier-protein] synthase II: oxsm.
18. 3-Oxododecanoyl-[acp] <=> (3R)-3-Hydroxydodecanoyl-[acyl-carrier protein]. (3R)-3-Hydroxydodecanoyl-[acyl-carrier protein] + NADP+ <=> 3-Oxododecanoyl-[acp] + NADPH + H+ (R04964, EC 2.3.1.85, 1.1.1.-). Catalysed by fatty acid synthase, animal type: 129828887, 129862299; carbonyl reductase 4 / 3-oxoacyl-[acyl-carrier protein] reductase beta subunit: 129855373.
19. (3R)-3-Hydroxydodecanoyl-[acyl-carrier protein] <=> trans-Dodec-2-enoyl-[acp]. (3R)-3-Hydroxydodecanoyl-[acyl-carrier protein] <=> trans-Dodec-2-enoyl-[acp] + H2O (R04965, EC 2.3.1.85, 4.2.1.-). Catalysed by fatty acid synthase, animal type: 129828887, 129862299; 3-hydroxyacyl-thioester dehydratase, animal type: 129815820.
20. trans-Dodec-2-enoyl-[acp] <=> Dodecanoyl-[acyl-carrier protein]. Dodecanoyl-[acyl-carrier protein] + NADP+ <=> trans-Dodec-2-enoyl-[acp] + NADPH + H+ (R04725, EC 2.3.1.85, 1.3.1.-). Catalysed by fatty acid synthase, animal type: 129828887, 129862299; mitochondrial enoyl-[acyl-carrier protein] reductase / trans-2-enoyl-CoA reductase: 129825039, mecr.
21. Dodecanoyl-[acyl-carrier protein] + Malonyl-[acyl-carrier protein] <=> 3-Oxotetradecanoyl-[acp]. Dodecanoyl-[acyl-carrier protein] + Malonyl-[acyl-carrier protein] <=> 3-Oxotetradecanoyl-[acp] + CO2 + Acyl-carrier protein (R04726, EC 2.3.1.179, 2.3.1.85). Catalysed by fatty acid synthase, animal type: 129828887, 129862299; 3-oxoacyl-[acyl-carrier-protein] synthase II: oxsm.
22. 3-Oxotetradecanoyl-[acp] <=> (3R)-3-Hydroxytetradecanoyl-[acyl-carrier protein]. (3R)-3-Hydroxytetradecanoyl-[acyl-carrier protein] + NADP+ <=> 3-Oxotetradecanoyl-[acp] + NADPH + H+ (R04566, EC 2.3.1.85, 1.1.1.-). Catalysed by fatty acid synthase, animal type: 129828887, 129862299; carbonyl reductase 4 / 3-oxoacyl-[acyl-carrier protein] reductase beta subunit: 129855373.
23. (3R)-3-Hydroxytetradecanoyl-[acyl-carrier protein] <=> trans-Tetradec-2-enoyl-[acp]. (3R)-3-Hydroxytetradecanoyl-[acyl-carrier protein] <=> trans-Tetradec-2-enoyl-[acp] + H2O (R04568, EC 2.3.1.85, 4.2.1.-). Catalysed by fatty acid synthase, animal type: 129828887, 129862299; 3-hydroxyacyl-thioester dehydratase, animal type: 129815820.
24. trans-Tetradec-2-enoyl-[acp] <=> Tetradecanoyl-[acp]. Tetradecanoyl-[acp] + NADP+ <=> trans-Tetradec-2-enoyl-[acp] + NADPH + H+ (R04967, EC 2.3.1.85, 1.3.1.-). Catalysed by fatty acid synthase, animal type: 129828887, 129862299; mitochondrial enoyl-[acyl-carrier protein] reductase / trans-2-enoyl-CoA reductase: 129825039, mecr.
25. Tetradecanoyl-[acp] + Malonyl-[acyl-carrier protein] <=> 3-Oxohexadecanoyl-[acp]. Tetradecanoyl-[acp] + Malonyl-[acyl-carrier protein] <=> 3-Oxohexadecanoyl-[acp] + CO2 + Acyl-carrier protein (R04968, EC 2.3.1.179, 2.3.1.85). Catalysed by fatty acid synthase, animal type: 129828887, 129862299; 3-oxoacyl-[acyl-carrier-protein] synthase II: oxsm.
26. 3-Oxohexadecanoyl-[acp] <=> (3R)-3-Hydroxypalmitoyl-[acyl-carrier protein]. (3R)-3-Hydroxypalmitoyl-[acyl-carrier protein] + NADP+ <=> 3-Oxohexadecanoyl-[acp] + NADPH + H+ (R04543, EC 2.3.1.85, 1.1.1.-). Catalysed by fatty acid synthase, animal type: 129828887, 129862299; carbonyl reductase 4 / 3-oxoacyl-[acyl-carrier protein] reductase beta subunit: 129855373.
27. (3R)-3-Hydroxypalmitoyl-[acyl-carrier protein] <=> trans-Hexadec-2-enoyl-[acp]. (3R)-3-Hydroxypalmitoyl-[acyl-carrier protein] <=> trans-Hexadec-2-enoyl-[acp] + H2O (R04544, EC 2.3.1.85, 4.2.1.-). Catalysed by fatty acid synthase, animal type: 129828887, 129862299; 3-hydroxyacyl-thioester dehydratase, animal type: 129815820.
28. trans-Hexadec-2-enoyl-[acp] <=> Hexadecanoyl-[acp]. Hexadecanoyl-[acp] + NADP+ <=> trans-Hexadec-2-enoyl-[acp] + NADPH + H+ (R04970, EC 2.3.1.85, 1.3.1.-). Catalysed by fatty acid synthase, animal type: 129828887, 129862299; mitochondrial enoyl-[acyl-carrier protein] reductase / trans-2-enoyl-CoA reductase: 129825039, mecr.

## beta-Oxidation (module M00087, complete in this genome)
1. Palmitoyl-CoA <=> trans-Hexadec-2-enoyl-CoA. Palmitoyl-CoA + FAD <=> trans-Hexadec-2-enoyl-CoA + FADH2 (R01279, EC 1.3.3.6, 1.3.8.7, 1.3.8.8, 1.3.8.9). Catalysed by acyl-CoA oxidase: 129837964, 129839251, acox3 (129865568); acyl-CoA dehydrogenase: acadm (129813656); long-chain-acyl-CoA dehydrogenase: acadl (129860040); very long chain acyl-CoA dehydrogenase: acadvl (129868772).
2. trans-Hexadec-2-enoyl-CoA <=> (S)-3-Hydroxyhexadecanoyl-CoA. (S)-3-Hydroxyhexadecanoyl-CoA <=> trans-Hexadec-2-enoyl-CoA + H2O (R04738, EC 4.2.1.17). Catalysed by enoyl-CoA hydratase: echs1 (129836050); enoyl-CoA hydratase / 3-hydroxyacyl-CoA dehydrogenase / 3,2-trans-enoyl-CoA isomerase: ehhadh (129816904); enoyl-CoA hydratase / long-chain 3-hydroxyacyl-CoA dehydrogenase: hadhab (129811923), 129813139.
3. (S)-3-Hydroxyhexadecanoyl-CoA <=> 3-Oxopalmitoyl-CoA. (S)-3-Hydroxyhexadecanoyl-CoA + NAD+ <=> 3-Oxopalmitoyl-CoA + NADH + H+ (R04737, EC 1.1.1.211, 1.1.1.35). Catalysed by 3-hydroxyacyl-CoA dehydrogenase: 129845922, 129845923; enoyl-CoA hydratase / 3-hydroxyacyl-CoA dehydrogenase / 3,2-trans-enoyl-CoA isomerase: ehhadh; enoyl-CoA hydratase / long-chain 3-hydroxyacyl-CoA dehydrogenase: hadhab, 129813139.
4. 3-Oxopalmitoyl-CoA <=> Tetradecanoyl-CoA + Acetyl-CoA. Tetradecanoyl-CoA + Acetyl-CoA <=> CoA + 3-Oxopalmitoyl-CoA (R03991, EC 2.3.1.16). Catalysed by acetyl-CoA acyltransferase 2: acaa2 (129826487), 129853715; acetyl-CoA acyltransferase: hadhb (129825609); acetyl-CoA acyltransferase 1: 129847381.
5. Tetradecanoyl-CoA <=> trans-Tetradec-2-enoyl-CoA. Tetradecanoyl-CoA + FAD <=> trans-Tetradec-2-enoyl-CoA + FADH2 (R03990, EC 1.3.3.6, 1.3.8.7, 1.3.8.8, 1.3.8.9). Catalysed by acyl-CoA oxidase: 129837964, 129839251, acox3; acyl-CoA dehydrogenase: acadm; long-chain-acyl-CoA dehydrogenase: acadl; very long chain acyl-CoA dehydrogenase: acadvl.
6. trans-Tetradec-2-enoyl-CoA <=> (S)-3-Hydroxytetradecanoyl-CoA. (S)-3-Hydroxytetradecanoyl-CoA <=> trans-Tetradec-2-enoyl-CoA + H2O (R04740, EC 4.2.1.17). Catalysed by enoyl-CoA hydratase: echs1; enoyl-CoA hydratase / 3-hydroxyacyl-CoA dehydrogenase / 3,2-trans-enoyl-CoA isomerase: ehhadh; enoyl-CoA hydratase / long-chain 3-hydroxyacyl-CoA dehydrogenase: hadhab, 129813139.
7. (S)-3-Hydroxytetradecanoyl-CoA <=> 3-Oxotetradecanoyl-CoA. (S)-3-Hydroxytetradecanoyl-CoA + NAD+ <=> 3-Oxotetradecanoyl-CoA + NADH (R04739, EC 1.1.1.211, 1.1.1.35). Catalysed by 3-hydroxyacyl-CoA dehydrogenase: 129845922, 129845923; enoyl-CoA hydratase / 3-hydroxyacyl-CoA dehydrogenase / 3,2-trans-enoyl-CoA isomerase: ehhadh; enoyl-CoA hydratase / long-chain 3-hydroxyacyl-CoA dehydrogenase: hadhab, 129813139.
8. 3-Oxotetradecanoyl-CoA <=> Lauroyl-CoA + Acetyl-CoA. Lauroyl-CoA + Acetyl-CoA <=> CoA + 3-Oxotetradecanoyl-CoA (R03858, EC 2.3.1.16). Catalysed by acetyl-CoA acyltransferase 2: acaa2, 129853715; acetyl-CoA acyltransferase: hadhb; acetyl-CoA acyltransferase 1: 129847381.
9. Lauroyl-CoA <=> 2-trans-Dodecenoyl-CoA. Lauroyl-CoA + FAD <=> 2-trans-Dodecenoyl-CoA + FADH2 (R03857, EC 1.3.3.6, 1.3.8.7, 1.3.8.8). Catalysed by acyl-CoA oxidase: 129837964, 129839251, acox3; acyl-CoA dehydrogenase: acadm; long-chain-acyl-CoA dehydrogenase: acadl.
10. 2-trans-Dodecenoyl-CoA <=> (S)-3-Hydroxydodecanoyl-CoA. (S)-3-Hydroxydodecanoyl-CoA <=> 2-trans-Dodecenoyl-CoA + H2O (R04170, EC 4.2.1.17). Catalysed by enoyl-CoA hydratase: echs1; enoyl-CoA hydratase / 3-hydroxyacyl-CoA dehydrogenase / 3,2-trans-enoyl-CoA isomerase: ehhadh; enoyl-CoA hydratase / long-chain 3-hydroxyacyl-CoA dehydrogenase: hadhab, 129813139.
11. (S)-3-Hydroxydodecanoyl-CoA <=> 3-Oxododecanoyl-CoA. (S)-3-Hydroxydodecanoyl-CoA + NAD+ <=> 3-Oxododecanoyl-CoA + NADH + H+ (R04741, EC 1.1.1.211, 1.1.1.35). Catalysed by 3-hydroxyacyl-CoA dehydrogenase: 129845922, 129845923; enoyl-CoA hydratase / 3-hydroxyacyl-CoA dehydrogenase / 3,2-trans-enoyl-CoA isomerase: ehhadh; enoyl-CoA hydratase / long-chain 3-hydroxyacyl-CoA dehydrogenase: hadhab, 129813139.
12. 3-Oxododecanoyl-CoA <=> Decanoyl-CoA + Acetyl-CoA. Decanoyl-CoA + Acetyl-CoA <=> CoA + 3-Oxododecanoyl-CoA (R04742, EC 2.3.1.16). Catalysed by acetyl-CoA acyltransferase 2: acaa2, 129853715; acetyl-CoA acyltransferase: hadhb; acetyl-CoA acyltransferase 1: 129847381.
13. Decanoyl-CoA <=> trans-Dec-2-enoyl-CoA. Decanoyl-CoA + FAD <=> trans-Dec-2-enoyl-CoA + FADH2 (R04754, EC 1.3.3.6, 1.3.8.7, 1.3.8.8). Catalysed by acyl-CoA oxidase: 129837964, 129839251, acox3; acyl-CoA dehydrogenase: acadm; long-chain-acyl-CoA dehydrogenase: acadl.
14. trans-Dec-2-enoyl-CoA <=> (S)-Hydroxydecanoyl-CoA. (S)-Hydroxydecanoyl-CoA <=> trans-Dec-2-enoyl-CoA + H2O (R04744, EC 4.2.1.17). Catalysed by enoyl-CoA hydratase: echs1; enoyl-CoA hydratase / 3-hydroxyacyl-CoA dehydrogenase / 3,2-trans-enoyl-CoA isomerase: ehhadh; enoyl-CoA hydratase / long-chain 3-hydroxyacyl-CoA dehydrogenase: hadhab, 129813139.
15. (S)-Hydroxydecanoyl-CoA <=> 3-Oxodecanoyl-CoA. (S)-Hydroxydecanoyl-CoA + NAD+ <=> 3-Oxodecanoyl-CoA + NADH + H+ (R04743, EC 1.1.1.211, 1.1.1.35). Catalysed by 3-hydroxyacyl-CoA dehydrogenase: 129845922, 129845923; enoyl-CoA hydratase / 3-hydroxyacyl-CoA dehydrogenase / 3,2-trans-enoyl-CoA isomerase: ehhadh; enoyl-CoA hydratase / long-chain 3-hydroxyacyl-CoA dehydrogenase: hadhab, 129813139.
16. 3-Oxodecanoyl-CoA <=> Octanoyl-CoA + Acetyl-CoA. Octanoyl-CoA + Acetyl-CoA <=> CoA + 3-Oxodecanoyl-CoA (R03778, EC 2.3.1.16). Catalysed by acetyl-CoA acyltransferase 2: acaa2, 129853715; acetyl-CoA acyltransferase: hadhb; acetyl-CoA acyltransferase 1: 129847381.
17. Octanoyl-CoA <=> trans-Oct-2-enoyl-CoA. Octanoyl-CoA + FAD <=> trans-Oct-2-enoyl-CoA + FADH2 (R03777, EC 1.3.3.6, 1.3.8.7, 1.3.8.8). Catalysed by acyl-CoA oxidase: 129837964, 129839251, acox3; acyl-CoA dehydrogenase: acadm; long-chain-acyl-CoA dehydrogenase: acadl.
18. trans-Oct-2-enoyl-CoA <=> (S)-3-Hydroxyoctanoyl-CoA. (S)-3-Hydroxyoctanoyl-CoA <=> trans-Oct-2-enoyl-CoA + H2O (R04746, EC 4.2.1.17). Catalysed by enoyl-CoA hydratase: echs1; enoyl-CoA hydratase / 3-hydroxyacyl-CoA dehydrogenase / 3,2-trans-enoyl-CoA isomerase: ehhadh; enoyl-CoA hydratase / long-chain 3-hydroxyacyl-CoA dehydrogenase: hadhab, 129813139.
19. (S)-3-Hydroxyoctanoyl-CoA <=> 3-Oxooctanoyl-CoA. (S)-3-Hydroxyoctanoyl-CoA + NAD+ <=> 3-Oxooctanoyl-CoA + NADH + H+ (R04745, EC 1.1.1.211, 1.1.1.35). Catalysed by 3-hydroxyacyl-CoA dehydrogenase: 129845922, 129845923; enoyl-CoA hydratase / 3-hydroxyacyl-CoA dehydrogenase / 3,2-trans-enoyl-CoA isomerase: ehhadh; enoyl-CoA hydratase / long-chain 3-hydroxyacyl-CoA dehydrogenase: hadhab, 129813139.
20. 3-Oxooctanoyl-CoA <=> Hexanoyl-CoA + Acetyl-CoA. Hexanoyl-CoA + Acetyl-CoA <=> CoA + 3-Oxooctanoyl-CoA (R04747, EC 2.3.1.16). Catalysed by acetyl-CoA acyltransferase 2: acaa2, 129853715; acetyl-CoA acyltransferase: hadhb; acetyl-CoA acyltransferase 1: 129847381.
21. Hexanoyl-CoA <=> trans-Hex-2-enoyl-CoA. Hexanoyl-CoA + FAD <=> trans-Hex-2-enoyl-CoA + FADH2 (R04751, EC 1.3.3.6, 1.3.8.1, 1.3.8.5, 1.3.8.7, 1.3.8.8). Catalysed by acyl-CoA oxidase: 129837964, 129839251, acox3; butyryl-CoA dehydrogenase: acads (129818098); acyl-CoA dehydrogenase: acadm; long-chain-acyl-CoA dehydrogenase: acadl; short-chain 2-methylacyl-CoA dehydrogenase: 129845836, 129845967.
22. trans-Hex-2-enoyl-CoA <=> (S)-Hydroxyhexanoyl-CoA. (S)-Hydroxyhexanoyl-CoA <=> trans-Hex-2-enoyl-CoA + H2O (R04749, EC 4.2.1.17). Catalysed by enoyl-CoA hydratase: echs1; enoyl-CoA hydratase / 3-hydroxyacyl-CoA dehydrogenase / 3,2-trans-enoyl-CoA isomerase: ehhadh; enoyl-CoA hydratase / long-chain 3-hydroxyacyl-CoA dehydrogenase: hadhab, 129813139.
23. (S)-Hydroxyhexanoyl-CoA <=> 3-Oxohexanoyl-CoA. (S)-Hydroxyhexanoyl-CoA + NAD+ <=> 3-Oxohexanoyl-CoA + NADH + H+ (R04748, EC 1.1.1.211, 1.1.1.35). Catalysed by 3-hydroxyacyl-CoA dehydrogenase: 129845922, 129845923; enoyl-CoA hydratase / 3-hydroxyacyl-CoA dehydrogenase / 3,2-trans-enoyl-CoA isomerase: ehhadh; enoyl-CoA hydratase / long-chain 3-hydroxyacyl-CoA dehydrogenase: hadhab, 129813139.
24. 3-Oxohexanoyl-CoA <=> Butanoyl-CoA + Acetyl-CoA. Acetyl-CoA + Butanoyl-CoA <=> CoA + 3-Oxohexanoyl-CoA (R01177, EC 2.3.1.16, 2.3.1.9). Catalysed by acetyl-CoA C-acetyltransferase: acat2 (129825326), acat1 (129868263); acetyl-CoA acyltransferase 2: acaa2, 129853715; acetyl-CoA acyltransferase: hadhb; acetyl-CoA acyltransferase 1: 129847381.
25. Butanoyl-CoA <=> Crotonoyl-CoA. Butanoyl-CoA + FAD <=> FADH2 + Crotonoyl-CoA (R01175, EC 1.3.3.6, 1.3.8.1, 1.3.8.7). Catalysed by acyl-CoA oxidase: 129837964, 129839251, acox3; butyryl-CoA dehydrogenase: acads; acyl-CoA dehydrogenase: acadm; short-chain 2-methylacyl-CoA dehydrogenase: 129845836, 129845967.
26. Crotonoyl-CoA <=> (S)-3-Hydroxybutanoyl-CoA. (S)-3-Hydroxybutanoyl-CoA <=> Crotonoyl-CoA + H2O (R03026, EC 4.2.1.17). Catalysed by enoyl-CoA hydratase: echs1; enoyl-CoA hydratase / 3-hydroxyacyl-CoA dehydrogenase / 3,2-trans-enoyl-CoA isomerase: ehhadh; enoyl-CoA hydratase / long-chain 3-hydroxyacyl-CoA dehydrogenase: hadhab, 129813139.
27. (S)-3-Hydroxybutanoyl-CoA <=> Acetoacetyl-CoA. (S)-3-Hydroxybutanoyl-CoA + NAD+ <=> Acetoacetyl-CoA + NADH + H+ (R01975, EC 1.1.1.35). Catalysed by 3-hydroxyacyl-CoA dehydrogenase: 129845922, 129845923; enoyl-CoA hydratase / 3-hydroxyacyl-CoA dehydrogenase / 3,2-trans-enoyl-CoA isomerase: ehhadh.
28. Acetoacetyl-CoA <=> Acetyl-CoA. 2 Acetyl-CoA <=> CoA + Acetoacetyl-CoA (R00238, EC 2.3.1.16, 2.3.1.9). Catalysed by acetyl-CoA C-acetyltransferase: acat2, acat1; acetyl-CoA acyltransferase 2: acaa2, 129853715; acetyl-CoA acyltransferase: hadhb; acetyl-CoA acyltransferase 1: 129847381.

## Fatty acid elongation in mitochondria (module M00085, complete in this genome)
1. Acyl-CoA + Acetyl-CoA => 3-Oxoacyl-CoA. Acyl-CoA + Acetyl-CoA <=> CoA + 3-Oxoacyl-CoA (R00391, EC 2.3.1.16). Catalysed by acetyl-CoA acyltransferase 2: acaa2, 129853715; acetyl-CoA acyltransferase: hadhb.
2. 3-Oxoacyl-CoA => (3S)-3-Hydroxyacyl-CoA. (3S)-3-Hydroxyacyl-CoA + NAD+ <=> 3-Oxoacyl-CoA + NADH + H+ (R01778, EC 1.1.1.211, 1.1.1.35). Catalysed by 3-hydroxyacyl-CoA dehydrogenase: 129845922, 129845923; enoyl-CoA hydratase / long-chain 3-hydroxyacyl-CoA dehydrogenase: hadhab, 129813139.
3. (3S)-3-Hydroxyacyl-CoA => trans-2,3-Dehydroacyl-CoA. (3S)-3-Hydroxyacyl-CoA <=> trans-2,3-Dehydroacyl-CoA + H2O (R02685, EC 4.2.1.17). Catalysed by enoyl-CoA hydratase: echs1; enoyl-CoA hydratase / long-chain 3-hydroxyacyl-CoA dehydrogenase: hadhab, 129813139.
4. trans-2,3-Dehydroacyl-CoA => Acyl-CoA. Acyl-CoA + NADP+ <=> trans-2,3-Dehydroacyl-CoA + NADPH + H+ (R07162, EC 1.3.1.38). Catalysed by mitochondrial enoyl-[acyl-carrier protein] reductase / trans-2-enoyl-CoA reductase: 129825039, mecr.
5. From the substrate of step 1: Butanoyl-CoA + Acetyl-CoA <=> 3-Oxohexanoyl-CoA. Reaction R01177 (acat2, acat1, acaa2, 129853715, hadhb, 129847381), as in step 24 of module M00087.
6. 3-Oxohexanoyl-CoA <=> (S)-Hydroxyhexanoyl-CoA. Reaction R04748 (129845922, 129845923, ehhadh, hadhab, 129813139), as in step 23 of module M00087.
7. (S)-Hydroxyhexanoyl-CoA <=> trans-Hex-2-enoyl-CoA. Reaction R04749 (echs1, ehhadh, hadhab, 129813139), as in step 22 of module M00087.
8. trans-Hex-2-enoyl-CoA <=> Hexanoyl-CoA. trans-Hex-2-enoyl-CoA + NADPH + H+ <=> Hexanoyl-CoA + NADP+ (R06985, EC 1.3.1.38). Catalysed by mitochondrial enoyl-[acyl-carrier protein] reductase / trans-2-enoyl-CoA reductase: 129825039, mecr.
9. Hexanoyl-CoA + Acetyl-CoA <=> 3-Oxooctanoyl-CoA. Reaction R04747 (acaa2, 129853715, hadhb, 129847381), as in step 20 of module M00087.
10. 3-Oxooctanoyl-CoA <=> (S)-3-Hydroxyoctanoyl-CoA. Reaction R04745 (129845922, 129845923, ehhadh, hadhab, 129813139), as in step 19 of module M00087.
11. (S)-3-Hydroxyoctanoyl-CoA <=> trans-Oct-2-enoyl-CoA. Reaction R04746 (echs1, ehhadh, hadhab, 129813139), as in step 18 of module M00087.
12. trans-Oct-2-enoyl-CoA <=> Octanoyl-CoA. Octanoyl-CoA + NADP+ <=> trans-Oct-2-enoyl-CoA + NADPH + H+ (R03776, EC 1.3.1.38). Catalysed by mitochondrial enoyl-[acyl-carrier protein] reductase / trans-2-enoyl-CoA reductase: 129825039, mecr.
13. Octanoyl-CoA + Acetyl-CoA <=> 3-Oxodecanoyl-CoA. Reaction R03778 (acaa2, 129853715, hadhb, 129847381), as in step 16 of module M00087.
14. 3-Oxodecanoyl-CoA <=> (S)-Hydroxydecanoyl-CoA. Reaction R04743 (129845922, 129845923, ehhadh, hadhab, 129813139), as in step 15 of module M00087.
15. (S)-Hydroxydecanoyl-CoA <=> trans-Dec-2-enoyl-CoA. Reaction R04744 (echs1, ehhadh, hadhab, 129813139), as in step 14 of module M00087.
16. trans-Dec-2-enoyl-CoA <=> Decanoyl-CoA. Decanoyl-CoA + NADP+ <=> trans-Dec-2-enoyl-CoA + NADPH + H+ (R04753, EC 1.3.1.38). Catalysed by mitochondrial enoyl-[acyl-carrier protein] reductase / trans-2-enoyl-CoA reductase: 129825039, mecr.
17. Decanoyl-CoA + Acetyl-CoA <=> 3-Oxododecanoyl-CoA. Reaction R04742 (acaa2, 129853715, hadhb, 129847381), as in step 12 of module M00087.
18. 3-Oxododecanoyl-CoA <=> (S)-3-Hydroxydodecanoyl-CoA. Reaction R04741 (129845922, 129845923, ehhadh, hadhab, 129813139), as in step 11 of module M00087.
19. (S)-3-Hydroxydodecanoyl-CoA <=> 2-trans-Dodecenoyl-CoA. Reaction R04170 (echs1, ehhadh, hadhab, 129813139), as in step 10 of module M00087.
20. 2-trans-Dodecenoyl-CoA <=> Lauroyl-CoA. Lauroyl-CoA + NADP+ <=> 2-trans-Dodecenoyl-CoA + NADPH + H+ (R03856, EC 1.3.1.38). Catalysed by mitochondrial enoyl-[acyl-carrier protein] reductase / trans-2-enoyl-CoA reductase: 129825039, mecr.
21. Lauroyl-CoA + Acetyl-CoA <=> 3-Oxotetradecanoyl-CoA. Reaction R03858 (acaa2, 129853715, hadhb, 129847381), as in step 8 of module M00087.
22. 3-Oxotetradecanoyl-CoA <=> (S)-3-Hydroxytetradecanoyl-CoA. Reaction R04739 (129845922, 129845923, ehhadh, hadhab, 129813139), as in step 7 of module M00087.
23. (S)-3-Hydroxytetradecanoyl-CoA <=> trans-Tetradec-2-enoyl-CoA. Reaction R04740 (echs1, ehhadh, hadhab, 129813139), as in step 6 of module M00087.
24. trans-Tetradec-2-enoyl-CoA <=> Tetradecanoyl-CoA. Tetradecanoyl-CoA + NADP+ <=> trans-Tetradec-2-enoyl-CoA + NADPH + H+ (R03989, EC 1.3.1.38). Catalysed by mitochondrial enoyl-[acyl-carrier protein] reductase / trans-2-enoyl-CoA reductase: 129825039, mecr.
25. Tetradecanoyl-CoA + Acetyl-CoA <=> 3-Oxopalmitoyl-CoA. Reaction R03991 (acaa2, 129853715, hadhb, 129847381), as in step 4 of module M00087.
26. 3-Oxopalmitoyl-CoA <=> (S)-3-Hydroxyhexadecanoyl-CoA. Reaction R04737 (129845922, 129845923, ehhadh, hadhab, 129813139), as in step 3 of module M00087.
27. (S)-3-Hydroxyhexadecanoyl-CoA <=> trans-Hexadec-2-enoyl-CoA. Reaction R04738 (echs1, ehhadh, hadhab, 129813139), as in step 2 of module M00087.
28. trans-Hexadec-2-enoyl-CoA <=> Palmitoyl-CoA. Palmitoyl-CoA + NADP+ <=> trans-Hexadec-2-enoyl-CoA + NADPH + H+ (R01278, EC 1.3.1.38). Catalysed by mitochondrial enoyl-[acyl-carrier protein] reductase / trans-2-enoyl-CoA reductase: 129825039, mecr.

## Cholesterol biosynthesis, FPP => cholesterol (module M00101, complete in this genome)
1. trans,trans-Farnesyl diphosphate <=> Presqualene diphosphate. 2 trans,trans-Farnesyl diphosphate <=> Diphosphate + Presqualene diphosphate (R00702, EC 2.5.1.21). Catalysed by farnesyl-diphosphate farnesyltransferase: fdft1 (129825229).
2. Presqualene diphosphate <=> Squalene. Presqualene diphosphate + NADPH + H+ <=> Diphosphate + Squalene + NADP+ (R02872, EC 2.5.1.21). Catalysed by farnesyl-diphosphate farnesyltransferase: fdft1.
3. Squalene <=> (S)-2,3-Epoxysqualene. Squalene + Oxygen + [Reduced NADPH---hemoprotein reductase] <=> (S)-2,3-Epoxysqualene + [Oxidized NADPH---hemoprotein reductase] + H2O (R02874, EC 1.14.14.17). Catalysed by squalene monooxygenase: 129837594, 129857381.
4. (S)-2,3-Epoxysqualene <=> Lanosterol (R03199, EC 5.4.99.7). Catalysed by lanosterol synthase: lss (129816386).
5. Lanosterol <=> 4,4-Dimethyl-5alpha-cholesta-8,14,24-trien-3beta-ol. Lanosterol + 3 [Reduced NADPH---hemoprotein reductase] + 3 Oxygen <=> 4,4-Dimethyl-5alpha-cholesta-8,14,24-trien-3beta-ol + Formate + 3 [Oxidized NADPH---hemoprotein reductase] + 4 H2O (R05640, EC 1.14.14.154). Catalysed by sterol 14alpha-demethylase: 129819960, 129831126.
6. 4,4-Dimethyl-5alpha-cholesta-8,14,24-trien-3beta-ol <=> 14-Demethyllanosterol. 14-Demethyllanosterol + NADP+ <=> 4,4-Dimethyl-5alpha-cholesta-8,14,24-trien-3beta-ol + NADPH + H+ (R05639, EC 1.3.1.70). Catalysed by Delta14-sterol reductase: 129868921; Delta14-sterol reductase (lamin-B receptor): lbr (129817414), 129825170.
7. 14-Demethyllanosterol <=> 4alpha-Methylzymosterol-4-carboxylate. 14-Demethyllanosterol + 6 Ferrocytochrome b5 + 3 Oxygen + 6 H+ <=> 4alpha-Methylzymosterol-4-carboxylate + 6 Ferricytochrome b5 + 4 H2O (R07509, EC 1.14.18.9). Catalysed by methylsterol monooxygenase: msmo1 (129842029).
8. 4alpha-Methylzymosterol-4-carboxylate <=> 3-Keto-4-methylzymosterol. 4alpha-Methylzymosterol-4-carboxylate + NADP+ <=> 3-Keto-4-methylzymosterol + NADPH + H+ + CO2 (R07494, EC 1.1.1.170). Catalysed by sterol-4alpha-carboxylate 3-dehydrogenase (decarboxylating): 129827352, 129858429.
9. 3-Keto-4-methylzymosterol <=> 4alpha-Methylzymosterol. 3-Keto-4-methylzymosterol + NADPH + H+ <=> 4alpha-Methylzymosterol + NADP+ (R07495, EC 1.1.1.270). Catalysed by 17beta-estradiol 17-dehydrogenase / 3beta-hydroxysteroid 3-dehydrogenase: 129814403.
10. 4alpha-Methylzymosterol <=> 4alpha-Carboxy-5alpha-cholesta-8,24-dien-3beta-ol. 4alpha-Methylzymosterol + 6 Ferrocytochrome b5 + 3 Oxygen + 6 H+ <=> 4alpha-Carboxy-5alpha-cholesta-8,24-dien-3beta-ol + 6 Ferricytochrome b5 + 4 H2O (R12403, EC 1.14.18.9). Catalysed by methylsterol monooxygenase: msmo1.
11. 4alpha-Carboxy-5alpha-cholesta-8,24-dien-3beta-ol <=> Zymosterone. 4alpha-Carboxy-5alpha-cholesta-8,24-dien-3beta-ol + NADP+ <=> Zymosterone + NADPH + H+ + CO2 (R12404, EC 1.1.1.170). Catalysed by sterol-4alpha-carboxylate 3-dehydrogenase (decarboxylating): 129827352, 129858429.
12. Zymosterone <=> Zymosterol. Zymosterone + NADPH + H+ <=> Zymosterol + NADP+ (R12405, EC 1.1.1.270). Catalysed by 17beta-estradiol 17-dehydrogenase / 3beta-hydroxysteroid 3-dehydrogenase: 129814403.
13. Zymosterol <=> 5alpha-Cholest-8-en-3beta-ol. Zymosterol + NADPH + H+ <=> 5alpha-Cholest-8-en-3beta-ol + NADP+ (R07498, EC 1.3.1.72). Catalysed by Delta24-sterol reductase: 129855359, 129869642.
14. 5alpha-Cholest-8-en-3beta-ol <=> Lathosterol. Lathosterol <=> 5alpha-Cholest-8-en-3beta-ol (R03353, EC 5.3.3.5). Catalysed by cholestenol Delta-isomerase: ebp (129829413).
15. Lathosterol <=> 7-Dehydrocholesterol. Lathosterol + 2 Ferrocytochrome b5 + Oxygen + 2 H+ <=> 7-Dehydrocholesterol + 2 Ferricytochrome b5 + 2 H2O (R07215, EC 1.14.19.20). Catalysed by Delta7-sterol 5-desaturase: sc5d (129819158), 129835897.
16. 7-Dehydrocholesterol <=> Cholesterol. Cholesterol + NAD+ <=> 7-Dehydrocholesterol + NADH + H+ (R01451, EC 1.3.1.21). Catalysed by 7-dehydrocholesterol reductase: 129854061. Alternatively: Cholesterol + NADP+ <=> 7-Dehydrocholesterol + NADPH + H+ (R01456, EC 1.3.1.21). Catalysed by 7-dehydrocholesterol reductase: 129854061.

## N-glycan precursor biosynthesis (module M00055, complete in this genome)
1. Dolichyl phosphate <=> N-Acetyl-D-glucosaminyldiphosphodolichol. UDP-N-acetyl-alpha-D-glucosamine + Dolichyl phosphate <=> UMP + N-Acetyl-D-glucosaminyldiphosphodolichol (R05969, EC 2.7.8.15). Catalysed by UDP-N-acetylglucosamine--dolichyl-phosphate N-acetylglucosaminephosphotransferase: dpagt1 (129868743).
2. N-Acetyl-D-glucosaminyldiphosphodolichol <=> N,N'-Chitobiosyldiphosphodolichol. UDP-N-acetyl-D-glucosamine + N-Acetyl-D-glucosaminyldiphosphodolichol <=> UDP + N,N'-Chitobiosyldiphosphodolichol (R05970, EC 2.4.1.141). Catalysed by beta-1,4-N-acetylglucosaminyltransferase: 129863472, 129869098; beta-1,4-N-acetylglucosaminyltransferase: alg14 (129858951).
3. N,N'-Chitobiosyldiphosphodolichol <=> (GlcNAc)2 (Man)1 (PP-Dol)1. GDP-D-mannose + N,N'-Chitobiosyldiphosphodolichol <=> GDP + G00003 (R05972, EC 2.4.1.142). Catalysed by beta-1,4-mannosyltransferase: alg1 (129833392).
4. (GlcNAc)2 (Man)1 (PP-Dol)1 <=> (GlcNAc)2 (Man)2 (PP-Dol)1. GDP-D-mannose + G00003 <=> GDP + G00004 (R05973, EC 2.4.1.132). Catalysed by alpha-1,3/alpha-1,6-mannosyltransferase: alg2 (129857021).
5. (GlcNAc)2 (Man)2 (PP-Dol)1 <=> (GlcNAc)2 (Man)3 (PP-Dol)1. GDP-D-mannose + G00004 <=> GDP + G00005 (R06238, EC 2.4.1.257). Catalysed by alpha-1,3/alpha-1,6-mannosyltransferase: alg2.
6. (GlcNAc)2 (Man)3 (PP-Dol)1 <=> (GlcNAc)2 (Man)4 (PP-Dol)1. G00005 + GDP-D-mannose <=> G10526 + GDP (R06127, EC 2.4.1.131). Catalysed by alpha-1,2-mannosyltransferase: 129820908, alg11 (129859485).
7. (GlcNAc)2 (Man)4 (PP-Dol)1 <=> (GlcNAc)2 (Man)5 (PP-Dol)1. G10526 + GDP-D-mannose <=> G00006 + GDP (R06128, EC 2.4.1.131). Catalysed by alpha-1,2-mannosyltransferase: 129820908, alg11.
8. (GlcNAc)2 (Man)5 (PP-Dol)1 <=> (GlcNAc)2 (Man)6 (PP-Dol)1. Dolichyl phosphate D-mannose + G00006 <=> Dolichyl phosphate + G10595 (R06258, EC 2.4.1.258). Catalysed by alpha-1,3-mannosyltransferase: alg3 (129824426), 129842325.
9. (GlcNAc)2 (Man)6 (PP-Dol)1 <=> (GlcNAc)2 (Man)7 (PP-Dol)1. Dolichyl phosphate D-mannose + G10595 <=> Dolichyl phosphate + G10596 (R06259, EC 2.4.1.259). Catalysed by alpha-1,2-mannosyltransferase: alg9 (129867924).
10. (GlcNAc)2 (Man)7 (PP-Dol)1 <=> (GlcNAc)2 (Man)8 (PP-Dol)1. Dolichyl phosphate D-mannose + G10596 <=> Dolichyl phosphate + G10597 (R06260, EC 2.4.1.260). Catalysed by alpha-1,6-mannosyltransferase: alg12 (129838831).
11. (GlcNAc)2 (Man)8 (PP-Dol)1 <=> (GlcNAc)2 (Man)9 (PP-Dol)1. Dolichyl phosphate D-mannose + G10597 <=> Dolichyl phosphate + G00007 (R06261, EC 2.4.1.261). Catalysed by alpha-1,2-mannosyltransferase: alg9.
12. From the substrate of step 1: Dolichyl phosphate <=> Dolichyl beta-D-glucosyl phosphate. UDP-glucose + Dolichyl phosphate <=> UDP + Dolichyl beta-D-glucosyl phosphate (R01005, EC 2.4.1.117). Catalysed by dolichyl-phosphate beta-glucosyltransferase: alg5 (129864176).
